One subsystem of output_orthofinder_from_IAI1 (PaulineGHG/aucomana), a genome-scale metabolic model of an organism or community that the file does not name: 3 reactions and 8 genes.

reaction | equation | compartment | EC | gene rule | PMID
propionate kinase/acetate kinase C, anaerobic | ATP + acetate <-> ADP + acetyl phosphate | cytosol | - | (EcHS_A2446) or (EcHS_A3303) or (EcHS_A1941) | -
putative fused malic enzyme oxidoreductase; putative phosphotransacetylase | phosphate + acetyl-CoA <-> acetyl phosphate + CoA | cytosol | - | (EcHS_A2592) or (EcHS_A2587) or (EcHS_A2447) | -
pyruvate dehydrogenase, d | pyruvate + CoA + NAD+ -> acetyl-CoA + CO2 + NADH | cytosol | - | (EcHS_A0119) or (EcHS_A0118) | -

Subsystem: pyruvate fermentation to acetate II